Pathway: 2-Oxocarboxylic acid metabolism - Arsenicicoccus sp. oral taxon 190
KEGG pathway ars01210
Organism: Arsenicicoccus sp. oral taxon 190 (Prokaryotes > Bacteria > Actinomycetota > Arsenicicoccus)
Projected from a reference pathway through KEGG orthologs, so not all of it need apply to this organism.
Class: Pathway map

2-Oxocarboxylic acids, also called 2-oxo acids and alpha-keto acids, are the most elementary set of metabolites that includes pyruvate (2-oxopropanoate), 2-oxobutanoate, oxaloacetate (2-oxosuccinate) and 2-oxoglutarate. This diagram illustrates the architecture of chain extension and modification reaction modules for 2-oxocarboxylic acids. The chain extension module RM001 is a tricarboxylic pathway where acetyl-CoA derived carbon is used to extend the chain length by one. The chain modification modules RM002 (including RM032) and RM033, together with a reductive amination step (RC00006 or RC00036), generate basic and branched-chain amino acids, respectively. The modification module RM030 is used in the biosynthesis of glucosinolates, a class of plant secondary metabolites, for conversion to oxime followed by addition of thio-glucose moiety. Furthermore, the chain extension from 2-oxoadipate to 2-oxosuberate is followed by coenzyme B biosynthesis in methonogenic archaea.

Valine/isoleucine biosynthesis, pyruvate => valine / 2-oxobutanoate => isoleucine (module M00019, complete in this genome):
1) Pyruvate => (S)-2-Acetolactate. (S)-2-Acetolactate + CO2 <=> 2 Pyruvate (R00226, EC 2.2.1.6). Catalysed by acetolactate synthase I/II/III large subunit: ADJ73_15395; acetolactate synthase I/III small subunit: ADJ73_15390.
2) (S)-2-Acetolactate <=> 3-Hydroxy-3-methyl-2-oxobutanoic acid (R05071, EC 1.1.1.86). Catalysed by ketol-acid reductoisomerase: ADJ73_15385.
3) 3-Hydroxy-3-methyl-2-oxobutanoic acid => (R)-2,3-Dihydroxy-3-methylbutanoate. (R)-2,3-Dihydroxy-3-methylbutanoate + NADP+ <=> 3-Hydroxy-3-methyl-2-oxobutanoic acid + NADPH + H+ (R04440, EC 1.1.1.86). Catalysed by ketol-acid reductoisomerase: ADJ73_15385.
- Alternative to steps 2-3: (S)-2-Acetolactate => (R)-2,3-Dihydroxy-3-methylbutanoate. (R)-2,3-Dihydroxy-3-methylbutanoate + NADP+ <=> (S)-2-Acetolactate + NADPH + H+ (R04439, EC 1.1.1.86). Catalysed by ketol-acid reductoisomerase: ADJ73_15385.
4) (R)-2,3-Dihydroxy-3-methylbutanoate => 3-Methyl-2-oxobutanoic acid. (R)-2,3-Dihydroxy-3-methylbutanoate <=> 3-Methyl-2-oxobutanoic acid + H2O (R04441, EC 4.2.1.9). Catalysed by dihydroxy-acid dehydratase: ADJ73_08545.
5) 3-Methyl-2-oxobutanoic acid <=> L-Valine. L-Valine + 2-Oxoglutarate <=> 3-Methyl-2-oxobutanoic acid + L-Glutamate (R01214, EC 2.6.1.42). Catalysed by branched-chain amino acid aminotransferase: ADJ73_15285.
6) New starting compound: 2-Oxobutanoate => (S)-2-Aceto-2-hydroxybutanoate. Pyruvate + 2-Oxobutanoate <=> (S)-2-Aceto-2-hydroxybutanoate + CO2 (R08648, EC 2.2.1.6). Catalysed by acetolactate synthase I/II/III large subunit: ADJ73_15395; acetolactate synthase I/III small subunit: ADJ73_15390.
7) (S)-2-Aceto-2-hydroxybutanoate <=> (R)-3-Hydroxy-3-methyl-2-oxopentanoate (R05069, EC 1.1.1.86). Catalysed by ketol-acid reductoisomerase: ADJ73_15385.
8) (R)-3-Hydroxy-3-methyl-2-oxopentanoate => (R)-2,3-Dihydroxy-3-methylpentanoate. (R)-2,3-Dihydroxy-3-methylpentanoate + NADP+ <=> (R)-3-Hydroxy-3-methyl-2-oxopentanoate + NADPH + H+ (R05068, EC 1.1.1.86). Catalysed by ketol-acid reductoisomerase: ADJ73_15385.
9) (R)-2,3-Dihydroxy-3-methylpentanoate => (S)-3-Methyl-2-oxopentanoic acid. (R)-2,3-Dihydroxy-3-methylpentanoate <=> (S)-3-Methyl-2-oxopentanoic acid + H2O (R05070, EC 4.2.1.9). Catalysed by dihydroxy-acid dehydratase: ADJ73_08545.
10) (S)-3-Methyl-2-oxopentanoic acid <=> L-Isoleucine. L-Isoleucine + 2-Oxoglutarate <=> (S)-3-Methyl-2-oxopentanoic acid + L-Glutamate (R02199, EC 2.6.1.42). Catalysed by branched-chain amino acid aminotransferase: ADJ73_15285.

Citrate cycle, first carbon oxidation, oxaloacetate => 2-oxoglutarate (module M00010, complete in this genome):
1) Oxaloacetate + Acetyl-CoA => Citrate. Citrate + CoA <=> Acetyl-CoA + H2O + Oxaloacetate (R00351, EC 2.3.3.1). Catalysed by citrate synthase: ADJ73_00840, ADJ73_02645, ADJ73_02650, gltA (ADJ73_06320), ADJ73_08645.
2) Citrate => Isocitrate. Citrate <=> cis-Aconitate + H2O (R01325, EC 4.2.1.3). Catalysed by aconitate hydratase A / 2-methylisocitrate dehydratase: acnA (ADJ73_13255). Then: Isocitrate <=> cis-Aconitate + H2O (R01900, EC 4.2.1.3). Catalysed by aconitate hydratase A / 2-methylisocitrate dehydratase: acnA. Alternatively: Citrate <=> Isocitrate (R01324, EC 4.2.1.3). Catalysed by aconitate hydratase A / 2-methylisocitrate dehydratase: acnA.
3) Isocitrate => 2-Oxoglutarate. Isocitrate + NADP+ <=> Oxalosuccinate + NADPH + H+ (R01899, EC 1.1.1.42). Catalysed by isocitrate dehydrogenase: ADJ73_16335. Then: Oxalosuccinate <=> 2-Oxoglutarate + CO2 (R00268, EC 1.1.1.42). Catalysed by isocitrate dehydrogenase: ADJ73_16335. Alternatively: Isocitrate + NADP+ <=> 2-Oxoglutarate + CO2 + NADPH + H+ (R00267, EC 1.1.1.42). Catalysed by isocitrate dehydrogenase: ADJ73_16335.

Ornithine biosynthesis, glutamate => ornithine (module M00028, complete in this genome):
1) L-Glutamate => N-Acetyl-L-glutamate. Acetyl-CoA + L-Glutamate <=> CoA + N-Acetyl-L-glutamate (R00259, EC 2.3.1.1). Catalysed by amino-acid N-acetyltransferase: ADJ73_07375; glutamate N-acetyltransferase / amino-acid N-acetyltransferase: ADJ73_10915; N-acetylglutamate synthase: ADJ73_15130.
2) N-Acetyl-L-glutamate => N-Acetyl-L-glutamate 5-phosphate. ATP + N-Acetyl-L-glutamate <=> ADP + N-Acetyl-L-glutamate 5-phosphate (R02649, EC 2.7.2.8). Catalysed by acetylglutamate kinase: ADJ73_10920.
3) N-Acetyl-L-glutamate 5-phosphate => N-Acetyl-L-glutamate 5-semialdehyde. N-Acetyl-L-glutamate 5-semialdehyde + Orthophosphate + NADP+ <=> N-Acetyl-L-glutamate 5-phosphate + NADPH + H+ (R03443, EC 1.2.1.38). Catalysed by N-acetyl-gamma-glutamyl-phosphate reductase: ADJ73_10910.
4) N-Acetyl-L-glutamate 5-semialdehyde => N-Acetylornithine. N-Acetylornithine + 2-Oxoglutarate <=> N-Acetyl-L-glutamate 5-semialdehyde + L-Glutamate (R02283, EC 2.6.1.11). Catalysed by acetylornithine/N-succinyldiaminopimelate aminotransferase: argD (ADJ73_10925).
5) N-Acetylornithine => L-Ornithine. N-Acetylornithine + L-Glutamate <=> L-Ornithine + N-Acetyl-L-glutamate (R02282, EC 2.3.1.35). Catalysed by glutamate N-acetyltransferase / amino-acid N-acetyltransferase: ADJ73_10915.

Leucine biosynthesis, 2-oxoisovalerate => 2-oxoisocaproate (module M00432, complete in this genome):
1) 3-Methyl-2-oxobutanoic acid + Acetyl-CoA => alpha-Isopropylmalate. alpha-Isopropylmalate + CoA <=> Acetyl-CoA + 3-Methyl-2-oxobutanoic acid + H2O (R01213, EC 2.3.3.13). Catalysed by 2-isopropylmalate synthase: ADJ73_14305, ADJ73_15250.
2) alpha-Isopropylmalate => (2R,3S)-3-Isopropylmalate. alpha-Isopropylmalate <=> 2-Isopropylmaleate + H2O (R03968, EC 4.2.1.33). Catalysed by 3-isopropylmalate/(R)-2-methylmalate dehydratase large subunit: ADJ73_15170; 3-isopropylmalate/(R)-2-methylmalate dehydratase small subunit: ADJ73_15165. Then: (2R,3S)-3-Isopropylmalate <=> 2-Isopropylmaleate + H2O (R04001, EC 4.2.1.33). Catalysed by 3-isopropylmalate/(R)-2-methylmalate dehydratase large subunit: ADJ73_15170; 3-isopropylmalate/(R)-2-methylmalate dehydratase small subunit: ADJ73_15165.
3) (2R,3S)-3-Isopropylmalate => 4-Methyl-2-oxopentanoate. (2R,3S)-3-Isopropylmalate + NAD+ <=> (2S)-2-Isopropyl-3-oxosuccinate + NADH + H+ (R04426, EC 1.1.1.85). Catalysed by 3-isopropylmalate dehydrogenase: ADJ73_15290. Then: 4-Methyl-2-oxopentanoate + CO2 <=> (2S)-2-Isopropyl-3-oxosuccinate (R01652). Non-enzymatic.

Isoleucine biosynthesis, pyruvate => 2-oxobutanoate (module M00535, partly present):
1) Pyruvate => (R)-2-Methylmalate. Reaction R07399. No gene is listed for this step.
2) (R)-2-Methylmalate => 2-Methylmaleate. (R)-2-Methylmalate <=> 2-Methylmaleate + H2O (R03896, EC 4.2.1.35). Catalysed by 3-isopropylmalate/(R)-2-methylmalate dehydratase large subunit: ADJ73_15170; 3-isopropylmalate/(R)-2-methylmalate dehydratase small subunit: ADJ73_15165.
3) 2-Methylmaleate => D-erythro-3-Methylmalate. 2-Methylmaleate + H2O <=> D-erythro-3-Methylmalate (R03898, EC 4.2.1.35). Catalysed by 3-isopropylmalate/(R)-2-methylmalate dehydratase large subunit: ADJ73_15170; 3-isopropylmalate/(R)-2-methylmalate dehydratase small subunit: ADJ73_15165.
4) D-erythro-3-Methylmalate => 2-Oxobutanoate. 2-Oxobutanoate + CO2 + NADH + H+ <=> D-erythro-3-Methylmalate + NAD+ (R00994, EC 1.1.1.85). Catalysed by 3-isopropylmalate dehydrogenase: ADJ73_15290.

Further reactions:
- L-Aspartate => 4-Phospho-L-aspartate. ATP + L-Aspartate <=> ADP + 4-Phospho-L-aspartate (R00480, EC 2.7.2.4). Catalysed by aspartate kinase: ADJ73_02660.
- 4-Phospho-L-aspartate => L-Aspartate 4-semialdehyde. L-Aspartate 4-semialdehyde + Orthophosphate + NADP+ <=> 4-Phospho-L-aspartate + NADPH + H+ (R02291, EC 1.2.1.11). Catalysed by aspartate-semialdehyde dehydrogenase: ADJ73_02655.
- Links 2-Oxoglutarate + L-Phenylalanine and L-Glutamate + Phenylpyruvate. L-Phenylalanine + 2-Oxoglutarate <=> Phenylpyruvate + L-Glutamate (R00694, EC 2.6.1.1). Catalysed by aspartate aminotransferase: ADJ73_02320.
- Links 2-Oxoglutarate + L-Tyrosine and L-Glutamate + 3-(4-Hydroxyphenyl)pyruvate. L-Tyrosine + 2-Oxoglutarate <=> 3-(4-Hydroxyphenyl)pyruvate + L-Glutamate (R00734, EC 2.6.1.1). Catalysed by aspartate aminotransferase: ADJ73_02320.
- 2-Oxoglutarate => Succinyl-CoA. 2 Reduced ferredoxin + Succinyl-CoA + CO2 + 2 H+ <=> 2 Oxidized ferredoxin + 2-Oxoglutarate + CoA (R01197, EC 1.2.7.11, 1.2.7.3). Catalysed by 2-oxoglutarate/2-oxoacid ferredoxin oxidoreductase subunit beta: ADJ73_07930.
- 2-Oxoglutarate => Succinyl-CoA. 2-Oxoglutarate + CoA + NAD+ <=> Succinyl-CoA + CO2 + NADH + H+ (R08549, EC 1.2.1.105). Catalysed by dihydrolipoyl dehydrogenase: ADJ73_09890, ADJ73_13890; multifunctional 2-oxoglutarate metabolism enzyme: kgd (ADJ73_08995).
- 2-Oxoadipate => Glutaryl-CoA. 2-Oxoadipate + CoA + NAD+ <=> Glutaryl-CoA + CO2 + NADH + H+ (R01933, EC 1.2.1.-). Catalysed by dihydrolipoyl dehydrogenase: ADJ73_09890, ADJ73_13890.
- 2-Oxoadipate <=> L-2-Aminoadipate. L-2-Aminoadipate + 2-Oxoglutarate <=> 2-Oxoadipate + L-Glutamate (R01939, EC 2.6.1.39). Catalysed by 2-aminoadipate transaminase: ADJ73_04460, ADJ73_05280.
- Pyruvate => Acetyl-CoA. Pyruvate + CoA + NAD+ <=> Acetyl-CoA + CO2 + NADH + H+ (R00209, EC 1.2.1.104). Catalysed by pyruvate dehydrogenase E1 component: ADJ73_02395, ADJ73_14090; dihydrolipoyl dehydrogenase: ADJ73_09890, ADJ73_13890; pyruvate dehydrogenase E2 component (dihydrolipoyllysine-residue acetyltransferase): ADJ73_13895.
- Pyruvate => Acetyl-CoA. 2 Reduced ferredoxin + Acetyl-CoA + CO2 + 2 H+ <=> 2 Oxidized ferredoxin + Pyruvate + CoA (R01196, EC 1.2.7.11). Catalysed by 2-oxoglutarate/2-oxoacid ferredoxin oxidoreductase subunit beta: ADJ73_07930.
- 3-Methyl-2-oxobutanoic acid => 2-Methylpropanoyl-CoA. 3-Methyl-2-oxobutanoic acid + CoA + NAD+ <=> 2-Methylpropanoyl-CoA + CO2 + NADH + H+ (R01210, EC 1.2.1.25). Catalysed by 2-oxoisovalerate dehydrogenase E1 component subunit alpha: ADJ73_03280, ADJ73_08260; 2-oxoisovalerate dehydrogenase E1 component subunit beta: ADJ73_03275, ADJ73_08265; dihydrolipoyl dehydrogenase: ADJ73_09890, ADJ73_13890; 2-oxoisovalerate dehydrogenase E2 component (dihydrolipoyl transacylase): ADJ73_03270, ADJ73_08270.
- 2-Oxobutanoate <=> (S)-2-Aminobutanoate. (S)-2-Aminobutanoate + 2-Oxoglutarate <=> 2-Oxobutanoate + L-Glutamate (R10991, EC 2.6.1.42). Catalysed by branched-chain amino acid aminotransferase: ADJ73_15285.
- (S)-3-Methyl-2-oxopentanoic acid => (S)-2-Methylbutanoyl-CoA. (S)-3-Methyl-2-oxopentanoic acid + CoA + NAD+ <=> (S)-2-Methylbutanoyl-CoA + CO2 + NADH + H+ (R03171, EC 1.2.1.25). Catalysed by 2-oxoisovalerate dehydrogenase E1 component subunit alpha: ADJ73_03280, ADJ73_08260; 2-oxoisovalerate dehydrogenase E1 component subunit beta: ADJ73_03275, ADJ73_08265; dihydrolipoyl dehydrogenase: ADJ73_09890, ADJ73_13890; 2-oxoisovalerate dehydrogenase E2 component (dihydrolipoyl transacylase): ADJ73_03270, ADJ73_08270.
- Oxaloacetate <=> L-Aspartate. L-Aspartate + 2-Oxoglutarate <=> Oxaloacetate + L-Glutamate (R00355, EC 2.6.1.1). Catalysed by aspartate aminotransferase: ADJ73_02320.
- alpha-Isopropylmalate => (2R,3S)-3-Isopropylmalate. (2R,3S)-3-Isopropylmalate <=> alpha-Isopropylmalate (R10170, EC 4.2.1.33). Catalysed by 3-isopropylmalate/(R)-2-methylmalate dehydratase large subunit: ADJ73_15170; 3-isopropylmalate/(R)-2-methylmalate dehydratase small subunit: ADJ73_15165.
- (2R,3S)-3-Isopropylmalate => 4-Methyl-2-oxopentanoate. (2R,3S)-3-Isopropylmalate + NAD+ <=> 4-Methyl-2-oxopentanoate + CO2 + NADH + H+ (R10052, EC 1.1.1.85). Catalysed by 3-isopropylmalate dehydrogenase: ADJ73_15290.
- 4-Methyl-2-oxopentanoate <=> L-Leucine. L-Leucine + 2-Oxoglutarate <=> 4-Methyl-2-oxopentanoate + L-Glutamate (R01090, EC 2.6.1.42). Catalysed by branched-chain amino acid aminotransferase: ADJ73_15285.
- 4-Methyl-2-oxopentanoate => 3-Methylbutanoyl-CoA. 4-Methyl-2-oxopentanoate + CoA + NAD+ <=> 3-Methylbutanoyl-CoA + CO2 + NADH + H+ (R01651, EC 1.2.1.25). Catalysed by 2-oxoisovalerate dehydrogenase E1 component subunit alpha: ADJ73_03280, ADJ73_08260; 2-oxoisovalerate dehydrogenase E1 component subunit beta: ADJ73_03275, ADJ73_08265; dihydrolipoyl dehydrogenase: ADJ73_09890, ADJ73_13890; 2-oxoisovalerate dehydrogenase E2 component (dihydrolipoyl transacylase): ADJ73_03270, ADJ73_08270.
- L-Alanine <=> Pyruvate. L-Alanine + Glyoxylate <=> Pyruvate + Glycine (R00369, EC 2.6.1.-). Catalysed by 2-aminoadipate transaminase: ADJ73_04460, ADJ73_05280.
- 2-(2'-Methylthio)ethylmalic acid <=> 3-(2'-Methylthio)ethylmalic acid (R08620, EC 4.2.1.170). Catalysed by 3-isopropylmalate/(R)-2-methylmalate dehydratase large subunit: ADJ73_15170.
- Links 2-Oxo-5-methylthiopentanoic acid and Homomethionine. 2-Oxo-5-methylthiopentanoic acid + L-Amino acid <=> Homomethionine + 2-Oxo acid (R08622, EC 2.6.1.-). Catalysed by branched-chain amino acid aminotransferase: ADJ73_15285.
- 2-(3'-Methylthio)propylmalic acid <=> 3-(3'-Methylthio)propylmalic acid (R08624, EC 4.2.1.170). Catalysed by 3-isopropylmalate/(R)-2-methylmalate dehydratase large subunit: ADJ73_15170.
- Links 2-Oxo-6-methylthiohexanoic acid and Dihomomethionine. 2-Oxo-6-methylthiohexanoic acid + L-Amino acid <=> Dihomomethionine + 2-Oxo acid (R08626, EC 2.6.1.-). Catalysed by branched-chain amino acid aminotransferase: ADJ73_15285.
- 2-(4'-Methylthio)butylmalic acid <=> 3-(4'-Methylthio)butylmalic acid (R08628, EC 4.2.1.170). Catalysed by 3-isopropylmalate/(R)-2-methylmalate dehydratase large subunit: ADJ73_15170.
- 2-(5'-Methylthio)pentylmalic acid <=> 3-(5'-Methylthio)pentylmalic acid (R08634, EC 4.2.1.170). Catalysed by 3-isopropylmalate/(R)-2-methylmalate dehydratase large subunit: ADJ73_15170.
- 2-(6'-Methylthio)hexylmalic acid <=> 3-(6'-Methylthio)hexylmalic acid (R08641, EC 4.2.1.170). Catalysed by 3-isopropylmalate/(R)-2-methylmalate dehydratase large subunit: ADJ73_15170.
- 2-(7'-Methylthio)heptylmalic acid <=> 3-(7'-Methylthio)heptylmalic acid (R08645, EC 4.2.1.170). Catalysed by 3-isopropylmalate/(R)-2-methylmalate dehydratase large subunit: ADJ73_15170.

Modules complete in this genome:
- Valine/isoleucine biosynthesis, pyruvate => valine / 2-oxobutanoate => isoleucine (M00019)
- Ornithine biosynthesis, glutamate => ornithine (M00028)
- Citrate cycle, first carbon oxidation, oxaloacetate => 2-oxoglutarate (M00010)
- Citrate cycle, second carbon oxidation, 2-oxoglutarate => oxaloacetate (M00011)
- Leucine biosynthesis, 2-oxoisovalerate => 2-oxoisocaproate (M00432)
- Pyruvate oxidation, pyruvate => acetyl-CoA (M00307)
